A KEGG organism pathway
Organism: Haloarcula marismortui ATCC 43049 (Prokaryotes > Archaea > Methanobacteriota > Haloarcula) (part 2 of 6)
Derived from the reference map by orthology, which does not show that the pathway is active here.

## Reaction sequence 16
5) Adenylated molybdopterin <=> Molybdoenzyme molybdenum cofactor. Adenylated molybdopterin + Molybdate <=> Molybdoenzyme molybdenum cofactor + AMP + H2O (R09735, EC 2.10.1.1). Catalysed by molybdopterin molybdotransferase: moeA2 (rrnAC1298), moeA3 (rrnAC1299).

## Reaction sequence 17 (genes listed for only part of it)
1) Glycine + NAD+ <=> ADP-5-ethyl-4-methylthiazole-2-carboxylate. NAD+ + Glycine + Hydrogen sulfide <=> Nicotinamide + ADP-5-ethyl-4-methylthiazole-2-carboxylate + 3 H2O (R12026, EC 2.4.2.59). Catalysed by sulfide-dependent adenosine diphosphate thiazole synthase: thi1 (rrnAC1782).
2) ADP-5-ethyl-4-methylthiazole-2-carboxylate <=> 2-(2-Carboxy-4-methylthiazol-5-yl)ethyl phosphate. Reaction R10711. No gene is listed for this step.
3) New starting compound: Aminoimidazole ribotide <=> 4-Amino-2-methyl-5-(phosphooxymethyl)pyrimidine. Aminoimidazole ribotide + S-Adenosyl-L-methionine <=> 4-Amino-2-methyl-5-(phosphooxymethyl)pyrimidine + 5'-Deoxyadenosine + L-Methionine + Formate + CO (R03472, EC 4.1.99.17). Catalysed by phosphomethylpyrimidine synthase: thiC (rrnAC1182).
4) 4-Amino-2-methyl-5-(phosphooxymethyl)pyrimidine <=> 4-Amino-5-hydroxymethyl-2-methylpyrimidine diphosphate. ATP + 4-Amino-2-methyl-5-(phosphooxymethyl)pyrimidine <=> ADP + 4-Amino-5-hydroxymethyl-2-methylpyrimidine diphosphate (R04509, EC 2.7.4.7). Catalysed by hydroxymethylpyrimidine kinase / phosphomethylpyrimidine kinase / thiamine-phosphate diphosphorylase: thiD (rrnAC2449).
5) 4-Amino-5-hydroxymethyl-2-methylpyrimidine diphosphate + 2-(2-Carboxy-4-methylthiazol-5-yl)ethyl phosphate <=> Thiamin monophosphate. 4-Amino-5-hydroxymethyl-2-methylpyrimidine diphosphate + 2-(2-Carboxy-4-methylthiazol-5-yl)ethyl phosphate <=> Thiamin monophosphate + Diphosphate + CO2 (R10712, EC 2.5.1.3). Catalysed by thiamine-phosphate pyrophosphorylase: thiE (rrnAC2143); hydroxymethylpyrimidine kinase / phosphomethylpyrimidine kinase / thiamine-phosphate diphosphorylase: thiD.
6) Thiamin monophosphate <=> Thiamin diphosphate. ATP + Thiamin monophosphate <=> ADP + Thiamin diphosphate (R00617, EC 2.7.4.16). Catalysed by thiamine-monophosphate kinase: thiL (rrnAC3177).

## Reaction sequence 18
1) IMP <=> N6-(1,2-Dicarboxyethyl)-AMP. GTP + IMP + L-Aspartate <=> GDP + Orthophosphate + N6-(1,2-Dicarboxyethyl)-AMP (R01135, EC 6.3.4.4). Catalysed by adenylosuccinate synthase: purA (rrnAC1283).
2) N6-(1,2-Dicarboxyethyl)-AMP <=> AMP. N6-(1,2-Dicarboxyethyl)-AMP <=> Fumarate + AMP (R01083, EC 4.3.2.2). Catalysed by adenylosuccinate lyase: purB.
3) AMP <=> ADP. ATP + AMP <=> 2 ADP (R00127, EC 2.7.4.3). Catalysed by adenylate kinase: adk (rrnAC3346); adenylate kinase: rrnAC0531.
4) ADP <=> ATP. ATP + NDP <=> ADP + Nucleoside triphosphate (R00331, EC 2.7.4.6). Catalysed by nucleoside-diphosphate kinase: ndk.

## Reaction sequence 19
1) Tetrahydrofolate <=> 5,10-Methylenetetrahydrofolate. 5,10-Methylenetetrahydrofolate + Glycine + H2O <=> Tetrahydrofolate + L-Serine (R00945, EC 2.1.2.1). Catalysed by glycine hydroxymethyltransferase: glyA (rrnAC0999).
2) 5,10-Methylenetetrahydrofolate <=> 5,10-Methenyltetrahydrofolate. 5,10-Methylenetetrahydrofolate + NADP+ <=> 5,10-Methenyltetrahydrofolate + NADPH (R01220, EC 1.5.1.5). Catalysed by methylenetetrahydrofolate dehydrogenase (NADP+) / methenyltetrahydrofolate cyclohydrolase: folD2 (pNG7328), folD1 (rrnAC0996).
3) 5,10-Methenyltetrahydrofolate <=> 10-Formyltetrahydrofolate. 5,10-Methenyltetrahydrofolate + H2O <=> 10-Formyltetrahydrofolate + H+ (R01655, EC 3.5.4.9). Catalysed by methylenetetrahydrofolate dehydrogenase (NADP+) / methenyltetrahydrofolate cyclohydrolase: folD2, folD1.
4) 10-Formyltetrahydrofolate <=> Tetrahydrofolate. Tetrahydrofolate + Formate + ATP <=> ADP + Orthophosphate + 10-Formyltetrahydrofolate (R00943, EC 6.3.4.3). Catalysed by formate--tetrahydrofolate ligase: fhs (pNG7380).

## Reaction sequence 20 (genes listed for only part of it)
1) L-Histidine <=> Urocanate. L-Histidine <=> Urocanate + Ammonia (R01168, EC 4.3.1.3). Catalysed by histidine ammonia-lyase: hutH (rrnAC1791).
2) Urocanate <=> 4-Imidazolone-5-propanoate. 4-Imidazolone-5-propanoate <=> Urocanate + H2O (R02914, EC 4.2.1.49). Catalysed by urocanate hydratase: hutU (rrnAC1787).
3) 4-Imidazolone-5-propanoate <=> N-Formimino-L-glutamate. 4-Imidazolone-5-propanoate + H2O <=> N-Formimino-L-glutamate (R02288, EC 3.5.2.7). Catalysed by imidazolonepropionase: hutI (rrnAC1790).
4) N-Formimino-L-glutamate <=> N-Formyl-L-glutamate. Reaction R02286. No gene is listed for this step.
5) N-Formyl-L-glutamate <=> L-Glutamate. Reaction R00525. No gene is listed for this step.
Alternative to steps 4-5: N-Formimino-L-glutamate <=> L-Glutamate. N-Formimino-L-glutamate + H2O <=> L-Glutamate + Formamide (R02285, EC 3.5.3.8). Catalysed by formiminoglutamase: hutG (rrnAC1789).

## Reaction sequence 21
1) Pyruvate <=> (R)-2-Methylmalate. Acetyl-CoA + Pyruvate + H2O <=> (R)-2-Methylmalate + CoA (R07399, EC 2.3.3.21). Catalysed by (R)-citramalate synthase: leuA1 (rrnAC1690).
2) (R)-2-Methylmalate <=> 2-Methylmaleate. (R)-2-Methylmalate <=> 2-Methylmaleate + H2O (R03896, EC 4.2.1.35). Catalysed by 3-isopropylmalate/(R)-2-methylmalate dehydratase large subunit: leuC (rrnAC0334); 3-isopropylmalate/(R)-2-methylmalate dehydratase small subunit: leuD (rrnAC0336).
3) 2-Methylmaleate <=> D-erythro-3-Methylmalate. 2-Methylmaleate + H2O <=> D-erythro-3-Methylmalate (R03898, EC 4.2.1.35). Catalysed by 3-isopropylmalate/(R)-2-methylmalate dehydratase large subunit: leuC; 3-isopropylmalate/(R)-2-methylmalate dehydratase small subunit: leuD.
4) D-erythro-3-Methylmalate <=> 2-Oxobutanoate. 2-Oxobutanoate + CO2 + NADH + H+ <=> D-erythro-3-Methylmalate + NAD+ (R00994, EC 1.1.1.85). Catalysed by 3-isopropylmalate dehydrogenase: ipmD (rrnAC0340).

## Reaction sequence 22
1) Glycine + Lipoylprotein <=> [Protein]-S8-aminomethyldihydrolipoyllysine + CO2 (R03425, EC 1.4.4.2). Catalysed by glycine cleavage system P protein (glycine dehydrogenase) subunit 1: gcvP1 (rrnAC1498); glycine cleavage system P protein (glycine dehydrogenase) subunit 2: nifS (rrnAC1497).
2) [Protein]-S8-aminomethyldihydrolipoyllysine + Tetrahydrofolate <=> Dihydrolipoylprotein + 5,10-Methylenetetrahydrofolate + Ammonia (R04125, EC 2.1.2.10). Catalysed by glycine cleavage system T protein (aminomethyltransferase): gcvT2 (rrnAC1500), gcvT4 (rrnAC2552).
3) Dihydrolipoylprotein <=> Lipoylprotein. Dihydrolipoylprotein + NAD+ <=> Lipoylprotein + NADH + H+ (R03815, EC 1.8.1.4). Catalysed by dihydrolipoyl dehydrogenase: lpdA2, lpdA3.
4) From the substrate of step 2: Glycine + Tetrahydrofolate <=> Ammonia + 5,10-Methylenetetrahydrofolate. Glycine + Tetrahydrofolate + NAD+ <=> 5,10-Methylenetetrahydrofolate + Ammonia + CO2 + NADH + H+ (R01221, EC 1.4.1.27). Catalysed by glycine cleavage system P protein (glycine dehydrogenase) subunit 1: gcvP1; glycine cleavage system P protein (glycine dehydrogenase) subunit 2: nifS; dihydrolipoyl dehydrogenase: lpdA2, lpdA3; glycine cleavage system T protein (aminomethyltransferase): gcvT2, gcvT4; glycine cleavage system H protein: gcvH (rrnAC1499).

## Reaction sequence 23
1) 3-Methyl-2-oxobutanoic acid + Acetyl-CoA <=> alpha-Isopropylmalate. alpha-Isopropylmalate + CoA <=> Acetyl-CoA + 3-Methyl-2-oxobutanoic acid + H2O (R01213, EC 2.3.3.13). Catalysed by 2-isopropylmalate synthase: leuA2 (rrnAC0329).
2) alpha-Isopropylmalate => (2R,3S)-3-Isopropylmalate. alpha-Isopropylmalate <=> 2-Isopropylmaleate + H2O (R03968, EC 4.2.1.33). Catalysed by 3-isopropylmalate/(R)-2-methylmalate dehydratase large subunit: leuC; 3-isopropylmalate/(R)-2-methylmalate dehydratase small subunit: leuD. Then: (2R,3S)-3-Isopropylmalate <=> 2-Isopropylmaleate + H2O (R04001, EC 4.2.1.33). Catalysed by 3-isopropylmalate/(R)-2-methylmalate dehydratase large subunit: leuC; 3-isopropylmalate/(R)-2-methylmalate dehydratase small subunit: leuD.
3) (2R,3S)-3-Isopropylmalate <=> 4-Methyl-2-oxopentanoate. (2R,3S)-3-Isopropylmalate + NAD+ <=> (2S)-2-Isopropyl-3-oxosuccinate + NADH + H+ (R04426, EC 1.1.1.85). Catalysed by 3-isopropylmalate dehydrogenase: ipmD. Then: 4-Methyl-2-oxopentanoate + CO2 <=> (2S)-2-Isopropyl-3-oxosuccinate (R01652). Non-enzymatic.

## Reaction sequence 24
1) Siroheme <=> 12,18-Didecarboxysiroheme. Siroheme <=> 12,18-Didecarboxysiroheme + 2 CO2 (R12000, EC 4.1.1.111). Catalysed by siroheme decarboxylase: nirH (rrnAC1711), nirD (rrnAC3307).
2) 12,18-Didecarboxysiroheme <=> Fe-coproporphyrin III (R12001). Catalysed by Fe-coproporphyrin III synthase: nirJ (rrnAC1363).
3) Fe-coproporphyrin III <=> Heme. Fe-coproporphyrin III + 2 S-Adenosyl-L-methionine <=> Heme + 2 CO2 + 2 5'-Deoxyadenosine + 2 L-Methionine (R12002, EC 1.3.98.6). Catalysed by AdoMet-dependent heme synthase: pqqE (rrnAC3489). Alternatively: Fe-coproporphyrin III + 2 Hydrogen peroxide <=> Heme + 2 CO2 + 4 H2O (R11522, EC 1.3.98.5). Catalysed by hydrogen peroxide-dependent heme synthase: rrnAC3100.

## Reaction sequence 25
1) D-Fructose 6-phosphate <=> D-Glucosamine 6-phosphate. L-Glutamine + D-Fructose 6-phosphate <=> L-Glutamate + D-Glucosamine 6-phosphate (R00768, EC 2.6.1.16). Catalysed by glutamine---fructose-6-phosphate transaminase (isomerizing): glmS1 (rrnAC1587), glmS2 (rrnAC3235).
2) D-Glucosamine 6-phosphate <=> alpha-D-Glucosamine 1-phosphate. alpha-D-Glucosamine 1-phosphate <=> D-Glucosamine 6-phosphate (R02060, EC 5.4.2.10). Catalysed by phosphoglucosamine mutase: manB1 (rrnAC2574).
3) alpha-D-Glucosamine 1-phosphate <=> N-Acetyl-alpha-D-glucosamine 1-phosphate. Acetyl-CoA + alpha-D-Glucosamine 1-phosphate <=> CoA + N-Acetyl-alpha-D-glucosamine 1-phosphate (R05332, EC 2.3.1.157). Catalysed by UDP-N-acetylglucosamine diphosphorylase / glucose-1-phosphate thymidylyltransferase / UDP-N-acetylgalactosamine diphosphorylase / glucosamine-1-phosphate N-acetyltransferase / galactosamine-1-phosphate N-acetyltransferase: rffH1 (rrnAC1081).
4) N-Acetyl-alpha-D-glucosamine 1-phosphate <=> UDP-N-acetyl-alpha-D-glucosamine. UTP + N-Acetyl-alpha-D-glucosamine 1-phosphate <=> Diphosphate + UDP-N-acetyl-alpha-D-glucosamine (R00416, EC 2.7.7.23). Catalysed by UDP-N-acetylglucosamine diphosphorylase / glucose-1-phosphate thymidylyltransferase / UDP-N-acetylgalactosamine diphosphorylase / glucosamine-1-phosphate N-acetyltransferase / galactosamine-1-phosphate N-acetyltransferase: rffH1.

## Reaction sequence 26
1) Dimethylallyl diphosphate + Isopentenyl diphosphate <=> Geranyl diphosphate. Dimethylallyl diphosphate + Isopentenyl diphosphate <=> Diphosphate + Geranyl diphosphate (R01658, EC 2.5.1.1). Catalysed by geranylgeranyl diphosphate synthase, type I: idsA (rrnAC0081), fps (rrnAC3146).
2) Geranyl diphosphate + Isopentenyl diphosphate <=> trans,trans-Farnesyl diphosphate. Geranyl diphosphate + Isopentenyl diphosphate <=> Diphosphate + trans,trans-Farnesyl diphosphate (R02003, EC 2.5.1.10). Catalysed by geranylgeranyl diphosphate synthase, type I: idsA, fps.
3) trans,trans-Farnesyl diphosphate + Isopentenyl diphosphate <=> Geranylgeranyl diphosphate. trans,trans-Farnesyl diphosphate + Isopentenyl diphosphate <=> Diphosphate + Geranylgeranyl diphosphate (R02061, EC 2.5.1.29). Catalysed by geranylgeranyl diphosphate synthase, type I: idsA, fps.

## Reaction sequence 27
1) Propanoyl-CoA <=> (S)-Methylmalonyl-CoA. ATP + Propanoyl-CoA + HCO3- <=> ADP + Orthophosphate + (S)-Methylmalonyl-CoA (R01859, EC 6.4.1.3). Catalysed by acetyl-CoA/propionyl-CoA/long-chain acyl-CoA carboxylase, biotin carboxylase, biotin carboxyl carrier protein: accC2 (rrnAC0002), accC1 (rrnB0263); acetyl-CoA/propionyl-CoA carboxylase carboxyl transferase subunit: accA (rrnAC0004), accA (rrnAC0903); acetyl-CoA/propionyl-CoA carboxylase, PccX subunit: rrnAC0003, rrnAC0901.
2) (S)-Methylmalonyl-CoA <=> (R)-Methylmalonyl-CoA. (R)-Methylmalonyl-CoA <=> (S)-Methylmalonyl-CoA (R02765, EC 5.1.99.1). Catalysed by methylmalonyl-CoA/ethylmalonyl-CoA epimerase: gloA2 (rrnAC0635), rrnB0232.
3) (R)-Methylmalonyl-CoA <=> Succinyl-CoA (R00833, EC 5.4.99.2). Catalysed by methylmalonyl-CoA mutase, N-terminal domain: mcmA1 (rrnAC0637), mcmA2 (rrnAC1275); methylmalonyl-CoA mutase, C-terminal domain: mcmA3 (rrnAC0934).

## Reaction sequence 28
1) Pyruvate + Thiamin diphosphate => 2-(alpha-Hydroxyethyl)thiamine diphosphate. Pyruvate + Thiamin diphosphate <=> 2-(alpha-Hydroxyethyl)thiamine diphosphate + CO2 (R00014, EC 1.2.4.1, 2.2.1.6). Catalysed by pyruvate dehydrogenase E1 component subunit alpha: pdhA1 (rrnAC0149), pdhA3 (rrnAC2957), pdhA2 (rrnB0200); pyruvate dehydrogenase E1 component subunit beta: pdhB1 (rrnAC2956), pdhB2 (rrnB0199); acetolactate synthase I/II/III large subunit: ilvB1, ilvB2, ilvB3; acetolactate synthase I/III small subunit: ilvN.
2) 2-(alpha-Hydroxyethyl)thiamine diphosphate + Enzyme N6-(lipoyl)lysine <=> [Dihydrolipoyllysine-residue acetyltransferase] S-acetyldihydrolipoyllysine + Thiamin diphosphate (R03270, EC 1.2.4.1). Catalysed by pyruvate dehydrogenase E1 component subunit alpha: pdhA1, pdhA3, pdhA2; pyruvate dehydrogenase E1 component subunit beta: pdhB1, pdhB2.
3) [Dihydrolipoyllysine-residue acetyltransferase] S-acetyldihydrolipoyllysine => Acetyl-CoA + Enzyme N6-(dihydrolipoyl)lysine. Acetyl-CoA + Enzyme N6-(dihydrolipoyl)lysine <=> CoA + [Dihydrolipoyllysine-residue acetyltransferase] S-acetyldihydrolipoyllysine (R02569, EC 2.3.1.12). Catalysed by pyruvate dehydrogenase E2 component (dihydrolipoyllysine-residue acetyltransferase): pdhC2 (rrnAC2955), pdhC1 (rrnB0198).
Alternative to steps 1-3: Pyruvate <=> Acetyl-CoA. Pyruvate + CoA + NAD+ <=> Acetyl-CoA + CO2 + NADH + H+ (R00209, EC 1.2.1.104). Catalysed by pyruvate dehydrogenase E1 component subunit alpha: pdhA1, pdhA3, pdhA2; pyruvate dehydrogenase E1 component subunit beta: pdhB1, pdhB2; dihydrolipoyl dehydrogenase: lpdA2, lpdA3; pyruvate dehydrogenase E2 component (dihydrolipoyllysine-residue acetyltransferase): pdhC2, pdhC1. Alternatively: 2 Reduced ferredoxin + Acetyl-CoA + CO2 + 2 H+ <=> 2 Oxidized ferredoxin + Pyruvate + CoA (R01196, EC 1.2.7.1, 1.2.7.11). Catalysed by pyruvate ferredoxin oxidoreductase alpha subunit: korA (rrnAC1267); pyruvate ferredoxin oxidoreductase beta subunit: korB (rrnAC1268); 2-oxoglutarate/2-oxoacid ferredoxin oxidoreductase subunit alpha: porA; 2-oxoglutarate/2-oxoacid ferredoxin oxidoreductase subunit beta: porB.
4) Enzyme N6-(dihydrolipoyl)lysine <=> Enzyme N6-(lipoyl)lysine. Reaction R07618 (lpdA2, lpdA3), as in step 6 of reaction sequence 2.

## Reaction sequence 29
1) Carbamoyl phosphate + L-Ornithine <=> L-Citrulline. Carbamoyl phosphate + L-Ornithine <=> Orthophosphate + L-Citrulline (R01398, EC 2.1.3.3). Catalysed by ornithine carbamoyltransferase: arcB (rrnAC2672).
2) L-Citrulline + L-Aspartate <=> N-(L-Arginino)succinate. ATP + L-Citrulline + L-Aspartate <=> AMP + Diphosphate + N-(L-Arginino)succinate (R01954, EC 6.3.4.5). Catalysed by argininosuccinate synthase: argG (rrnAC2683).
3) N-(L-Arginino)succinate <=> L-Arginine + Fumarate. N-(L-Arginino)succinate <=> Fumarate + L-Arginine (R01086, EC 4.3.2.1). Catalysed by argininosuccinate lyase: argH (rrnAC2681).

## Reaction sequence 30
1) L-Serine <=> O-Acetyl-L-serine. L-Serine + Acetyl-CoA <=> O-Acetyl-L-serine + CoA (R00586, EC 2.3.1.30). Catalysed by serine O-acetyltransferase: cysE1 (pNG7330), cysE2 (rrnAC1087).
2) O-Acetyl-L-serine + Hydrogen sulfide <=> L-Cysteine. O-Acetyl-L-serine + Hydrogen sulfide <=> L-Cysteine + Acetate (R00897, EC 2.5.1.47). Catalysed by cysteine synthase: cysK2 (rrnAC0137), cysK1 (rrnAC1236).

## Reaction sequence 31
1) Nitrate <=> Nitrite. Nitrite + Acceptor + H2O <=> Nitrate + Reduced acceptor (R00798, EC 1.7.99.-). Catalysed by nitrate reductase / nitrite oxidoreductase, alpha subunit: narG (rrnAC1199); nitrate reductase / nitrite oxidoreductase, beta subunit: narH (rrnAC1200); assimilatory nitrate reductase catalytic subunit: narB (rrnAC2627).
2) Nitrite <=> Ammonia. Ammonia + 2 H2O + 6 Oxidized ferredoxin <=> Nitrite + 6 Reduced ferredoxin + 6 H+ (R00790, EC 1.7.7.1). Catalysed by ferredoxin-nitrite reductase: nirA1 (rrnAC2625), nirA2 (rrnAC2992).

## Reaction sequence 32
1) UDP-N-acetyl-alpha-D-glucosamine <=> UDP-N-acetyl-D-mannosamine (R00420, EC 5.1.3.14). Catalysed by UDP-N-acetylglucosamine 2-epimerase (non-hydrolysing): wecB (pNG7011).
2) UDP-N-acetyl-D-mannosamine <=> UDP-N-acetyl-D-mannosaminouronate. UDP-N-acetyl-D-mannosamine + 2 NAD+ + H2O <=> UDP-N-acetyl-D-mannosaminouronate + 2 NADH + 2 H+ (R03317, EC 1.1.1.336). Catalysed by UDP-N-acetyl-D-mannosaminuronic acid dehydrogenase: ugd1 (pNG7012).

## Reaction sequence 33 (genes listed for only part of it)
1) Palmitoyl-CoA <=> trans-Hexadec-2-enoyl-CoA. Palmitoyl-CoA + FAD <=> trans-Hexadec-2-enoyl-CoA + FADH2 (R01279, EC 1.3.8.7). Catalysed by acyl-CoA dehydrogenase: acdI (rrnAC1983), acdH (rrnB0264).
2) trans-Hexadec-2-enoyl-CoA <=> (S)-3-Hydroxyhexadecanoyl-CoA. Reaction R04738. No gene is listed for this step.
3) (S)-3-Hydroxyhexadecanoyl-CoA <=> 3-Oxopalmitoyl-CoA. Reaction R04737. No gene is listed for this step.
4) 3-Oxopalmitoyl-CoA <=> Tetradecanoyl-CoA + Acetyl-CoA. Tetradecanoyl-CoA + Acetyl-CoA <=> CoA + 3-Oxopalmitoyl-CoA (R03991, EC 2.3.1.16). Catalysed by acetyl-CoA acyltransferase: acaB4, aca2, aca1.
5) Tetradecanoyl-CoA <=> trans-Tetradec-2-enoyl-CoA. Tetradecanoyl-CoA + FAD <=> trans-Tetradec-2-enoyl-CoA + FADH2 (R03990, EC 1.3.8.7). Catalysed by acyl-CoA dehydrogenase: acdI, acdH.
6) trans-Tetradec-2-enoyl-CoA <=> (S)-3-Hydroxytetradecanoyl-CoA. Reaction R04740. No gene is listed for this step.
7) (S)-3-Hydroxytetradecanoyl-CoA <=> 3-Oxotetradecanoyl-CoA. Reaction R04739. No gene is listed for this step.
8) 3-Oxotetradecanoyl-CoA <=> Lauroyl-CoA + Acetyl-CoA. Lauroyl-CoA + Acetyl-CoA <=> CoA + 3-Oxotetradecanoyl-CoA (R03858, EC 2.3.1.16). Catalysed by acetyl-CoA acyltransferase: acaB4, aca2, aca1.
9) Lauroyl-CoA <=> 2-trans-Dodecenoyl-CoA. Lauroyl-CoA + FAD <=> 2-trans-Dodecenoyl-CoA + FADH2 (R03857, EC 1.3.8.7). Catalysed by acyl-CoA dehydrogenase: acdI, acdH.
10) 2-trans-Dodecenoyl-CoA <=> (S)-3-Hydroxydodecanoyl-CoA. Reaction R04170. No gene is listed for this step.
11) (S)-3-Hydroxydodecanoyl-CoA <=> 3-Oxododecanoyl-CoA. Reaction R04741. No gene is listed for this step.
12) 3-Oxododecanoyl-CoA <=> Decanoyl-CoA + Acetyl-CoA. Decanoyl-CoA + Acetyl-CoA <=> CoA + 3-Oxododecanoyl-CoA (R04742, EC 2.3.1.16). Catalysed by acetyl-CoA acyltransferase: acaB4, aca2, aca1.
13) Decanoyl-CoA <=> trans-Dec-2-enoyl-CoA. Decanoyl-CoA + FAD <=> trans-Dec-2-enoyl-CoA + FADH2 (R04754, EC 1.3.8.7). Catalysed by acyl-CoA dehydrogenase: acdI, acdH.
14) trans-Dec-2-enoyl-CoA <=> (S)-Hydroxydecanoyl-CoA. Reaction R04744. No gene is listed for this step.
15) (S)-Hydroxydecanoyl-CoA <=> 3-Oxodecanoyl-CoA. Reaction R04743. No gene is listed for this step.
16) 3-Oxodecanoyl-CoA <=> Octanoyl-CoA + Acetyl-CoA. Octanoyl-CoA + Acetyl-CoA <=> CoA + 3-Oxodecanoyl-CoA (R03778, EC 2.3.1.16). Catalysed by acetyl-CoA acyltransferase: acaB4, aca2, aca1.
17) Octanoyl-CoA <=> trans-Oct-2-enoyl-CoA. Octanoyl-CoA + FAD <=> trans-Oct-2-enoyl-CoA + FADH2 (R03777, EC 1.3.8.7). Catalysed by acyl-CoA dehydrogenase: acdI, acdH.
18) trans-Oct-2-enoyl-CoA <=> (S)-3-Hydroxyoctanoyl-CoA. Reaction R04746. No gene is listed for this step.
19) (S)-3-Hydroxyoctanoyl-CoA <=> 3-Oxooctanoyl-CoA. Reaction R04745. No gene is listed for this step.
20) 3-Oxooctanoyl-CoA <=> Hexanoyl-CoA + Acetyl-CoA. Hexanoyl-CoA + Acetyl-CoA <=> CoA + 3-Oxooctanoyl-CoA (R04747, EC 2.3.1.16). Catalysed by acetyl-CoA acyltransferase: acaB4, aca2, aca1.
21) Hexanoyl-CoA <=> trans-Hex-2-enoyl-CoA. Hexanoyl-CoA + FAD <=> trans-Hex-2-enoyl-CoA + FADH2 (R04751, EC 1.3.8.7). Catalysed by acyl-CoA dehydrogenase: acdI, acdH.
22) trans-Hex-2-enoyl-CoA <=> (S)-Hydroxyhexanoyl-CoA. Reaction R04749. No gene is listed for this step.
23) (S)-Hydroxyhexanoyl-CoA <=> 3-Oxohexanoyl-CoA. Reaction R04748. No gene is listed for this step.
24) 3-Oxohexanoyl-CoA <=> Butanoyl-CoA + Acetyl-CoA. Acetyl-CoA + Butanoyl-CoA <=> CoA + 3-Oxohexanoyl-CoA (R01177, EC 2.3.1.16, 2.3.1.9). Catalysed by acetyl-CoA C-acetyltransferase: acaB3, acaB4, aca2, yqeF, aca1, acaB2, acaB1.
25) Butanoyl-CoA <=> Crotonoyl-CoA. Butanoyl-CoA + FAD <=> FADH2 + Crotonoyl-CoA (R01175, EC 1.3.8.7). Catalysed by acyl-CoA dehydrogenase: acdI, acdH.
26) Crotonoyl-CoA <=> (S)-3-Hydroxybutanoyl-CoA. (S)-3-Hydroxybutanoyl-CoA <=> Crotonoyl-CoA + H2O (R03026, EC 4.2.1.150, 4.2.1.17). Catalysed by short-chain-enoyl-CoA hydratase: ech4 (rrnB0237); enoyl-CoA hydratase / 3-hydroxyacyl-CoA dehydrogenase: hbd1 (rrnAC1083), hbd2 (rrnAC1982).
27) (S)-3-Hydroxybutanoyl-CoA <=> Acetoacetyl-CoA. (S)-3-Hydroxybutanoyl-CoA + NAD+ <=> Acetoacetyl-CoA + NADH + H+ (R01975, EC 1.1.1.35). Catalysed by enoyl-CoA hydratase / 3-hydroxyacyl-CoA dehydrogenase: hbd1, hbd2.
28) Acetoacetyl-CoA <=> Acetyl-CoA. Reaction R00238 (acaB3, acaB4, aca2, yqeF, aca1, acaB2, acaB1), as in step 1 of reaction sequence 7.

## Reaction sequence 34 (genes listed for only part of it)
1) GTP <=> Formamidopyrimidine nucleoside triphosphate. GTP + H2O <=> Formamidopyrimidine nucleoside triphosphate (R00428, EC 3.5.4.16). Catalysed by GTP cyclohydrolase IA: folE (pNG7382).
2) Formamidopyrimidine nucleoside triphosphate <=> 2,5-Diaminopyrimidine nucleoside triphosphate. Formamidopyrimidine nucleoside triphosphate + H2O <=> 2,5-Diaminopyrimidine nucleoside triphosphate + Formate (R05046, EC 3.5.4.16). Catalysed by GTP cyclohydrolase IA: folE.
3) 2,5-Diaminopyrimidine nucleoside triphosphate <=> 2,5-Diamino-6-(5'-triphosphoryl-3',4'-trihydroxy-2'-oxopentyl)-amino-4-oxopyrimidine (R05048, EC 3.5.4.16). Catalysed by GTP cyclohydrolase IA: folE.
4) 2,5-Diamino-6-(5'-triphosphoryl-3',4'-trihydroxy-2'-oxopentyl)-amino-4-oxopyrimidine <=> 7,8-Dihydroneopterin 3'-triphosphate. 7,8-Dihydroneopterin 3'-triphosphate + H2O <=> 2,5-Diamino-6-(5'-triphosphoryl-3',4'-trihydroxy-2'-oxopentyl)-amino-4-oxopyrimidine (R04639, EC 3.5.4.16). Catalysed by GTP cyclohydrolase IA: folE.
5) 7,8-Dihydroneopterin 3'-triphosphate <=> Dihydroneopterin phosphate. Reaction R04638. No gene is listed for this step.
6) Dihydroneopterin phosphate <=> 7,8-Dihydroneopterin. Reaction R04621. No gene is listed for this step.
Alternative to steps 5-6: 7,8-Dihydroneopterin 3'-triphosphate <=> 7,8-Dihydroneopterin. 7,8-Dihydroneopterin 3'-triphosphate + 3 H2O <=> 7,8-Dihydroneopterin + 3 Orthophosphate (R04620, EC 3.1.3.1). Catalysed by alkaline phosphatase D: phoD (rrnAC0273).
7) 7,8-Dihydroneopterin <=> 6-(Hydroxymethyl)-7,8-dihydropterin. 7,8-Dihydroneopterin <=> Glycolaldehyde + 6-(Hydroxymethyl)-7,8-dihydropterin (R03504, EC 4.1.2.25). Catalysed by dihydroneopterin aldolase: rrnAC2306.
8) 6-(Hydroxymethyl)-7,8-dihydropterin <=> 6-Hydroxymethyl-7,8-dihydropterin diphosphate. ATP + 6-(Hydroxymethyl)-7,8-dihydropterin <=> AMP + 6-Hydroxymethyl-7,8-dihydropterin diphosphate (R03503, EC 2.7.6.3). Catalysed by 2-amino-4-hydroxy-6-hydroxymethyldihydropteridine diphosphokinase: rrnAC0238.
9) From the product of step 7: 6-(Hydroxymethyl)-7,8-dihydropterin <=> Dihydropteroate. 6-(Hydroxymethyl)-7,8-dihydropterin + 4-Aminobenzoate <=> Dihydropteroate + H2O (R03066, EC 2.5.1.15). Catalysed by dihydropteroate synthase: folP3 (rrnAC0246); dihydrofolate synthase / dihydropteroate synthase: folP2 (pNG7379), folP (rrnAC0184).
10) From the product of step 8: 6-Hydroxymethyl-7,8-dihydropterin diphosphate <=> Dihydropteroate. 6-Hydroxymethyl-7,8-dihydropterin diphosphate + 4-Aminobenzoate <=> Diphosphate + Dihydropteroate (R03067, EC 2.5.1.15). Catalysed by dihydropteroate synthase: folP3; dihydrofolate synthase / dihydropteroate synthase: folP2, folP.
11) Dihydropteroate <=> Dihydrofolate. ATP + Dihydropteroate + L-Glutamate <=> ADP + Orthophosphate + Dihydrofolate (R02237, EC 6.3.2.12). Catalysed by dihydrofolate synthase / dihydropteroate synthase: folP2, folP.
12) Dihydrofolate <=> Tetrahydrofolate. Tetrahydrofolate + NAD+ <=> Dihydrofolate + NADH + H+ (R00936, EC 1.5.1.3). Catalysed by dihydrofolate reductase: folA2 (pNG7359), folA1 (rrnAC0859). Alternatively: Tetrahydrofolate + NADP+ <=> Dihydrofolate + NADPH + H+ (R00939, EC 1.5.1.3). Catalysed by dihydrofolate reductase: folA2, folA1.

## Reaction sequence 35 (genes listed for only part of it)
1) Acetyl-CoA <=> Pyruvate. Reaction R01196 (korA, korB, porA, porB), as in the alternative to steps 1-3 of reaction sequence 28.
2) Pyruvate <=> Phosphoenolpyruvate. ATP + Pyruvate + H2O <=> AMP + Phosphoenolpyruvate + Orthophosphate (R00199, EC 2.7.9.2). Catalysed by pyruvate, water dikinase: ppsA (rrnAC1795).
3) Phosphoenolpyruvate <=> Oxaloacetate. Orthophosphate + Oxaloacetate <=> H2O + Phosphoenolpyruvate + CO2 (R00345, EC 4.1.1.31). Catalysed by phosphoenolpyruvate carboxylase: pepC (rrnAC0562).
4) Oxaloacetate <=> (S)-Malate. Reaction R00342 (mdh), as in step 14 of reaction sequence 1.
5) (S)-Malate <=> Fumarate. Reaction R01082 (fumC), as in step 9 of reaction sequence 2.
6) Fumarate <=> Succinate. Reaction R02164 (sdhA2, sdhA1, sdhB, sdhC, rrnAC1092), as in step 8 of reaction sequence 2.
7) Succinate <=> Succinyl-CoA. Reaction R00405 (sucD, sucC), as in step 7 of reaction sequence 2.
8) Succinyl-CoA <=> 2-Oxoglutarate. Reaction R01197 (porA, porB), as in the alternative to steps 4-5 of reaction sequence 2.
9) 2-Oxoglutarate <=> Isocitrate. Reaction R00267 (icd), as in step 3 of reaction sequence 2.
10) Isocitrate <=> cis-Aconitate. Reaction R01900 (acnA, acnB), as in step 3 of reaction sequence 1.
11) cis-Aconitate <=> Citrate. Reaction R01325 (acnA, acnB), as in step 2 of reaction sequence 1.
12) Citrate <=> (3S)-Citryl-CoA. Reaction R01322. No gene is listed for this step.
13) (3S)-Citryl-CoA <=> Oxaloacetate + Acetyl-CoA. Reaction R00354. No gene is listed for this step.

## Reaction sequence 36 (genes listed for only part of it)
1) Uroporphyrinogen III <=> Precorrin 2. 2 S-Adenosyl-L-methionine + Uroporphyrinogen III <=> 2 S-Adenosyl-L-homocysteine + Precorrin 2 (R03194, EC 2.1.1.107). Catalysed by uroporphyrin-III C-methyltransferase: cysG2 (rrnAC3087).
2) Precorrin 2 <=> Sirohydrochlorin. Precorrin 2 + NAD+ <=> Sirohydrochlorin + NADH + H+ (R03947, EC 1.3.1.76). Catalysed by precorrin-2 dehydrogenase: hemX (rrnAC1709).
3) Sirohydrochlorin <=> Cobalt-sirohydrochlorin. Sirohydrochlorin + Cobalt ion <=> Cobalt-sirohydrochlorin + 2 H+ (R05807, EC 4.99.1.3). Catalysed by sirohydrochlorin cobaltochelatase: rrnAC1289, cbiK (rrnAC3011).
4) Cobalt-sirohydrochlorin <=> Cobalt-factor III. Cobalt-sirohydrochlorin + S-Adenosyl-L-methionine <=> Cobalt-factor III + S-Adenosyl-L-homocysteine (R05808, EC 2.1.1.151). Catalysed by precorrin-2/cobalt-factor-2 C20-methyltransferase: cbiL (rrnAC3000).
5) Cobalt-factor III <=> Cobalt-precorrin 4. S-Adenosyl-L-methionine + Cobalt-factor III + Reduced acceptor <=> S-Adenosyl-L-homocysteine + Cobalt-precorrin 4 + Acceptor (R11580, EC 2.1.1.272). Catalysed by precorrin-3B C17-methyltransferase / cobalt-factor III methyltransferase: cobH (rrnAC3005), cbiH (rrnAC3008).
6) Cobalt-precorrin 4 <=> Cobalt-precorrin 5A. Cobalt-precorrin 4 + S-Adenosyl-L-methionine <=> Cobalt-precorrin 5A + S-Adenosyl-L-homocysteine (R05810, EC 2.1.1.271). Catalysed by precorrin-4/cobalt-precorrin-4 C11-methyltransferase: cbiF (rrnAC3001).
7) Cobalt-precorrin 5A <=> Cobalt-precorrin 5B. Cobalt-precorrin 5A + H2O <=> Cobalt-precorrin 5B + Acetaldehyde (R07772, EC 3.7.1.12). Catalysed by cobalt-precorrin 5A hydrolase: cbiG (rrnAC3003).
8) Cobalt-precorrin 5B <=> Cobalt-precorrin 6. Reaction R07773. No gene is listed for this step.
9) Cobalt-precorrin 6 <=> Cobalt-dihydro-precorrin 6. Reaction R05812. No gene is listed for this step.
10) Cobalt-dihydro-precorrin 6 <=> Cobalt-precorrin 7. Cobalt-dihydro-precorrin 6 + S-Adenosyl-L-methionine <=> Cobalt-precorrin 7 + S-Adenosyl-L-homocysteine + CO2 (R07774, EC 2.1.1.196). Catalysed by cobalt-precorrin-6B (C15)-methyltransferase: cbiT (rrnAC2998).
11) Cobalt-precorrin 7 <=> Cobalt-precorrin 8. Cobalt-precorrin 7 + S-Adenosyl-L-methionine <=> Cobalt-precorrin 8 + S-Adenosyl-L-homocysteine (R07775, EC 2.1.1.289). Catalysed by cobalt-precorrin-7 (C5)-methyltransferase: cbiJ (rrnAC3021).
12) Cobalt-precorrin 8 <=> Cobyrinate (R05814, EC 5.4.99.60). Catalysed by precorrin-8X/cobalt-precorrin-8 methylmutase: cbiC (rrnAC3020).
13) Cobyrinate <=> Cob(II)yrinate a,c diamide. Cobyrinate + 2 L-Glutamine + 2 ATP + 2 H2O <=> Cob(II)yrinate a,c diamide + 2 L-Glutamate + 2 ADP + 2 Orthophosphate (R05815, EC 6.3.5.11). Catalysed by cobyrinic acid a,c-diamide synthase: cbiA2 (rrnAC1102).

## Reaction sequence 37
1) alpha-D-Glucose <=> alpha-D-Glucose 6-phosphate. ATP + alpha-D-Glucose <=> ADP + alpha-D-Glucose 6-phosphate (R01786, EC 2.7.1.2). Catalysed by glucokinase: glcK (rrnAC0547).

Name of this pathway: Metabolic pathways - Haloarcula marismortui ATCC 43049
KEGG pathway hma01100
